One subsystem of AGORA2 Streptococcus pneumoniae GA41277, a genome-scale metabolic model of Streptococcus pneumoniae GA41277, version 2.01: 4 reactions and 4 genes.

1. Adenine Phosphoribosyltransferase, EC 2.4.2.7, 2.4.2.8
   Adenine + 5-Phospho-alpha-D-ribose 1-diphosphate => AMP + Diphosphate  (cytosol)
   Genes: SPAR67_RS11235

2. Guanine Phosphoribosyltransferase, EC 2.4.2.22, 2.4.2.7, 2.4.2.8
   Guanine + 5-Phospho-alpha-D-ribose 1-diphosphate => GMP + Diphosphate  (cytosol)
   Genes: SPAR67_RS0103925

3. Hypoxanthine Phosphoribosyltransferase (Hypoxanthine), EC 2.4.2.8
   Hypoxanthine + 5-Phospho-alpha-D-ribose 1-diphosphate => IMP + Diphosphate  (cytosol)
   Genes: SPAR67_RS0103925

4. uracil phosphoribosyltransferase, EC 2.4.2.9
   5-Phospho-alpha-D-ribose 1-diphosphate + uracil => Diphosphate + UMP  (cytosol)
   Genes: (SPAR67_RS07190 or SPAR67_RS09655) and SPAR67_RS09655

Subsystem: Nucleotide salvage pathway